EMBL GEMs Staphylococcus succinus 14BME20: Reactions with no subsystem
Organism: Staphylococcus succinus 14BME20
8 reactions and 7 genes.

1. Cysteine transaminase irreversible, EC 2.6.1.3
   L-Glutamate + Mercaptopyruvate => 2-Oxoglutarate + L-Cysteine  (cytosol)
   Genes: WP_073504828.1

2. Biomass reaction
   0.000215957 10-Formyltetrahydrofolate + 0.497466 L-Alanine + 0.000215957 S-Adenosyl-L-methionine + 0.286451 L-Arginine + 0.233442 L-Asparagine + 0.233442 L-Aspartate + 52.4155 ATP + 0.00504062 Calcium + 0.00504062 Chloride + 0.000557809 CoA + 9.68419e-05 Co2+ + 0.129292 CTP + 0.000686609 Cu2+ + 0.0886878 L-Cysteine + 0.0253397 DATP + 0.0261638 DCTP + 0.0261638 DGTP + 0.0253397 DTTP + 0.000215957 FAD + 0.00650293 Fe2+ + 0.00756142 Fe3+ + 0.254849 L-Glutamine + 0.254849 L-Glutamate + 0.59329 Glycine + 0.208303 GTP + 47.0666 H2O + 0.0917461 L-Histidine + 0.281354 L-Isoleucine + 0.189029 Potassium + 0.436303 L-Leucine + 0.332324 L-Lysine + 0.148832 L-Methionine + 0.00840103 Magnesium + 0.000215957 5,10-Methylenetetrahydrofolate + 0.000669178 Mn2+ + 9.68419e-05 Menaquinol 8 + 0.00177318 NAD+ + 0.000432883 NADP+ + 0.179414 L-Phenylalanine + 0.214074 L-Proline + 0.000215957 Pyridoxal 5'-phosphate + 0.000215957 Riboflavin + 0.208977 L-Serine + 0.004201 Sulfate + 0.000215957 5,6,7,8-Tetrahydrofolate + 0.000215957 Thiamine diphosphate + 0.245675 L-Threonine + 0.0550478 L-Tryptophan + 0.133541 L-Tyrosine + 0.0968419 Undecaprenyl-diphospho-N-acetylmuramoyl-(N-acetylglucosamine)-L-ala-D-glu-meso-2,6-diaminopimeloyl-D-ala-D-ala + 0.139553 UTP + 0.409798 L-Valine + 0.000330231 Zinc => 52.2462 ADP + 52.2462 H+ + 52.242 Phosphate + 0.749462 Diphosphate  (cytosol)

3. NAD(P)H-flavin oxidoreductase, EC 1.5.1.39
   Reduced FMN + NADP+ => FMN + H+ + NADPH  (cytosol)
   Genes: WP_073504986.1

4. Hydroxymethylglutaryl CoA synthase (ir), EC 2.3.3.10
   Acetoacetyl-CoA + Acetyl-CoA + H2O => CoA + H+ + Hydroxymethylglutaryl CoA  (cytosol)
   Genes: WP_073505516.1

5. Hydroxymethylglutaryl CoA reductase (ir), EC 1.1.1.34
   2 H+ + 2 NADPH + Hydroxymethylglutaryl CoA => CoA + 2 NADP+ + R Mevalonate  (cytosol)
   Genes: WP_073505518.1

6. Acetohydroxy acid isomeroreductase, EC 1.1.1.86
   (S)-2-Acetolactate + H+ + NADPH => (R)-2,3-Dihydroxy-3-methylbutanoate + NADP+  (cytosol)
   Genes: ilvC [WP_046838148_1]

7. Methylmalonate semialdehyde dehydrogenase
   CoA + NAD+ + 2R 2 Methyl 3 oxopropanoate => CO2 + NADH + Propanoyl-CoA  (cytosol)
   Genes: WP_073505165.1

8. Phosphoglycerate mutase, EC 5.4.2.12
   3-Phospho-D-glycerate <=> D-Glycerate 2-phosphate  (cytosol)
   Genes: WP_073505078.1

Genes: WP_073504828.1, WP_073504986.1, WP_073505518.1, WP_073505516.1, ilvC, WP_073505165.1, WP_073505078.1